One subsystem of BiGGr 1412834_4, a genome-scale metabolic model of Escherichia coli FAP1 (genome 1412834.4): 10 reactions and 37 genes.
The model file names no subsystems; reactions are grouped by the subsystem or pathway that their identifiers have in BiGG, VMH, KEGG or MetaCyc, so a group may be only a fragment of its pathway.

- acetate + ATP(4-) <-> acetyl phosphate(2-) + ADP(3-) in the cytosol. acetate kinase (EC 2.7.2.1, 2.7.2.15), encoded by CKAPEBPO_02813 or CKAPEBPO_02357 or CKAPEBPO_03727.
- acetyl-CoA(4-) + hydrogenphosphate <-> acetyl phosphate(2-) + coenzyme A(4-) in the cytosol. phosphotransacetylase (EC 2.3.1.8), encoded by CKAPEBPO_02814 or CKAPEBPO_02961.
- acetaldehyde + coenzyme A(4-) + NAD(1-) <-> acetyl-CoA(4-) + hydron + NADH(2-) in the cytosol. acetaldehyde dehydrogenase (acetylating) (EC 1.2.1.10), encoded by CKAPEBPO_00844 or CKAPEBPO_01747.
- 2 Flavodoxin semi oxidized + coenzyme A(4-) + pyruvate <-> 2 Flavodoxin reduced + acetyl-CoA(4-) + carbon dioxide + hydron in the cytosol. Pyruvate synthase, encoded by (CKAPEBPO_01899 and CKAPEBPO_01160) or (CKAPEBPO_01899 and CKAPEBPO_03411).
- ethanol + NAD(1-) <-> acetaldehyde + hydron + NADH(2-) in the cytosol. alcohol dehydrogenase (ethanol) (EC 1.1.1.1, 1.1.1.71), encoded by CKAPEBPO_01747 or CKAPEBPO_01995.
- hydron + oxaloacetate(2-) -> carbon dioxide + pyruvate in the cytosol. oxaloacetate decarboxylase (EC 1.1.1.38, 1.1.1.40, 4.1.1.3), encoded by CKAPEBPO_02358.
- coenzyme A(4-) + pyruvate -> acetyl-CoA(4-) + formate in the cytosol. pyruvate formate lyase (EC 2.3.1.54), encoded by (CKAPEBPO_01428 and CKAPEBPO_01429) or (CKAPEBPO_01428 and CKAPEBPO_03726) or (CKAPEBPO_04623 and CKAPEBPO_04624) or ((CKAPEBPO_01428 and CKAPEBPO_01429) and CKAPEBPO_03091).
- formate + hydron -> carbon dioxide + dihydrogen in the cytosol. Formate-hydrogen lyase, encoded by (CKAPEBPO_00125 and (CKAPEBPO_02998 and CKAPEBPO_02996 and CKAPEBPO_02994 and CKAPEBPO_02989 and CKAPEBPO_02990 and CKAPEBPO_02995 and CKAPEBPO_02999 and CKAPEBPO_02997 and CKAPEBPO_02992 and CKAPEBPO_02988)) or (CKAPEBPO_00125 and (CKAPEBPO_03238 and CKAPEBPO_03239 and CKAPEBPO_03240 and CKAPEBPO_03236 and CKAPEBPO_03237 and CKAPEBPO_03235)). Closed in the default model.
- (R)-lactate + NAD(1-) <-> hydron + NADH(2-) + pyruvate in the cytosol. D-lactate dehydrogenase (EC 1.1.1.28), encoded by CKAPEBPO_01902.
- acetate + ATP(4-) + coenzyme A(4-) -> acetyl-CoA(4-) + adenosine 5'-monophosphate(2-) + diphosphate(3-) in the cytosol. acetyl-CoA synthetase (EC 6.2.1.1), encoded by CKAPEBPO_00114.

Genes: CKAPEBPO_00844, CKAPEBPO_01747, CKAPEBPO_00114, CKAPEBPO_01428, CKAPEBPO_01429, CKAPEBPO_03726, CKAPEBPO_04623, CKAPEBPO_04624, CKAPEBPO_03091, CKAPEBPO_02814, CKAPEBPO_02961, CKAPEBPO_02813, CKAPEBPO_02357, CKAPEBPO_03727, CKAPEBPO_01995, CKAPEBPO_02358, CKAPEBPO_00125, CKAPEBPO_02998, CKAPEBPO_02996, CKAPEBPO_02994, CKAPEBPO_02989, CKAPEBPO_02990, CKAPEBPO_02995, CKAPEBPO_02999, CKAPEBPO_02997, CKAPEBPO_02992, CKAPEBPO_02988, CKAPEBPO_03238, CKAPEBPO_03239, CKAPEBPO_03240, CKAPEBPO_03236, CKAPEBPO_03237, CKAPEBPO_03235, CKAPEBPO_01902, CKAPEBPO_01899, CKAPEBPO_01160, CKAPEBPO_03411

Subsystem: Pyruvate Metabolism